One subsystem of Model Exported from COBRA Toolbox (emilpaulitz/PCM), a genome-scale metabolic model of an organism or community that the file does not name: 6 reactions and 10 genes.

1. Chorismate pyruvate-lyase (amino-accepting), EC 4.1.3.27
   Glutamine + Chorismate => Pyruvate + Glutamate + H+, proton + Anthranilate  (chloroplast)
   Genes: (ATJea_2G28830 and ATJea_5G56620 and At3g55870) or (ATJea_2G28830 and ATJea_5G56620 and At5g05730)
   Note: GPR curated from Uniprot stating that this enzyme is aheterotetramer, and a phylogenetic tree from an MSA of allgenes from KEGG associated to this reaction to find out whichof the genes not manually curated in Uniprot is an isoform ofwhich manually curated subunit.

2. (1S,2R)-1-C-(indol-3-yl)glycerol 3-phosphate D-glyceraldehyde-3-phosphate-lyase, EC 4.2.1.20, 4.1.2.8
   Indoleglycerol phosphate <=> 2 H+, proton + Glyceraldehyde 3-phosphate + Indole  (chloroplast)
   Genes: (ATJea_3G50070 and ATJea_4G33980) or (ATJea_3G50070 and ATJea_5G53620)

3. N-(5-Phospho-beta-D-ribosyl)anthranilate ketol-isomerase, EC 5.3.1.24
   3 H+, proton + N-(5-Phospho-D-ribosyl)anthranilate => 1-(2-Carboxyphenylamino)-1-deoxy-D-ribulose 5-phosphate  (chloroplast)
   Genes: ATJea_1G36190 or ATJea_5G14480

4. 1-(2-Carboxyphenylamino)-1-deoxy-D-ribulose-5-phosphate carboxy-lyase(cyclizing), EC 4.1.1.48
   1-(2-Carboxyphenylamino)-1-deoxy-D-ribulose 5-phosphate => H2O, water + CO2, carbon dioxide + Indoleglycerol phosphate  (chloroplast)

5. L-serine hydro-lyase (adding indole; L-tryptophan-forming), EC 4.2.1.20
   Serine + Indole => H2O, water + L-Tryptophan  (chloroplast)
   Genes: (ATJea_3G50070 and ATJea_4G33980) or (ATJea_3G50070 and ATJea_5G53620)

6. N-(5-Phospho-D-ribosyl)anthranilate:pyrophosphate phosphoribosyl-transferase, EC 2.4.2.18
   Diphosphate, Pyrophosphate + N-(5-Phospho-D-ribosyl)anthranilate <=> Anthranilate + 5-Phosphoribosyl 1-pyrophosphate  (chloroplast)
   Genes: ATJea_5G25690

Genes: ATJea_3G50070, ATJea_4G33980, ATJea_5G53620, ATJea_2G28830, ATJea_5G56620, At3g55870, At5g05730, ATJea_5G25690, ATJea_1G36190, ATJea_5G14480

Subsystem: MetaCyc:L-tryptophan biosynthesis